PST_model (zhaoxin1010/zhaoxin): Exchange and demand reactions
Organism: an organism or community that the file does not name
138 reactions.

Boundary reactions, cytosol, leaves the system: methylthioribulose_1_phosphate; p_Cresol; 5_Deoxyadenosine; glycogenn_1; Biomass.

Boundary reactions, cytosol, enters the system: DNA_replication; RNA_transcription.

Boundary reactions, extracellular space, leaves the system: biomass; met_L_ala_L; Citrate_Mg; L_Valine; Ala_Leu; Thyminose; Gly_Cys; L_methionine_R_oxide; Choline; L_Glutamate; Vitamin_B12; Gly_Tyr; L_Lysine; Fumarate; Spermidine; Dulcose; Butyrate; L_Proline; L_Histidine; Cys_Gly; ala_L_glu_L; L_Methionine; R_3_Hydroxybutanoate; Gly asp L C6H9N2O5; D_Fructose; L_Malate; Salicin; H2S2O3; L_Phenylalanine; Ala_His; Acetoacetate; Nicotinamide_ribonucleotide; Gly_Leu; D_Ribose; L_Aspartate; Aminoethanol; ala_L_asp_L; GLCN; Maltohexaose; D_Mannitol; Glycerol; Ornithine; Ala_Gln; L_Isoleucine; Octadecanoate (n-C18:0); L_Leucine; HYXN; Succinate; Gly glu L C7H11N2O5; GLUM; PPi; Gly_Gln; Gly asn L C6H11N3O4; Cd2; Amylotriose; Cytosine; L_Lactate; L_Methionine_S_oxide; L_Arginine; Palmitate; L_alanylglycine; N_Acetyl_D_glucosamine; L_Tryptophan; Nitrate; Gly_Met; Uracil; TRHL; Sucrose; Malonate; Maltose; Gly_Phe; Urea; Putrescine; Vitamin_B12r; ala_L_Thr_L; Myristic_acid; D_Methionine; Gly pro L C7H12N2O3; Ursin; Nitrite; L_Tyrosine; D_Lactate; Thiamine_phosphate; Folate; Propionate; Acetate; Citrate; Glycolate; 2_Oxoglutarate; 2-Hydroxybutanoate; Formate; D_Malate; H; Turanose; Melibiose; D_Galactose; N_Acetyl_D_mannosamine; D_Fucose; L_Fucose; D_Arabitol; L_Inositol; D_Serine; L_Pyroglutamic_acid; D_Galactono_1_4_lactone; D_Galactono_1_5_lactone; GABA; beta_D_galacturonate; D_Glucopyranuronate.

Boundary reactions, extracellular space, both ways: Mg; Na; K; Zn2; Phosphate; Sulfate; D_Glucose; H2O; NH3; Fe2; Cl; Hg2; Cbl; Cu2; Pb; Co2; fe3; CO2; O2; Menaquinone_7; Ca2; Mn2.

Boundary reactions, cytosol, both ways: H.